bin39.mdl (vicru93/Community-scale-metabolic-modelling-in-AD): Pentose phosphate pathway
Organism: an organism or community that the file does not name
14 reactions and 40 genes.
The model file names no subsystems; reactions are grouped by the subsystem or pathway that their identifiers have in BiGG, VMH, KEGG or MetaCyc, so a group may be only a fragment of its pathway.

reaction | equation | compartment | EC | gene rule | PMID
ATP:D-ribose 5-phosphotransferase | ATP + D-Ribose -> ADP + H+ + ribose-5-phosphate | cytosol | 2.7.1.15 | bin39.fa_assembly.RAST.CDS.3464 and bin39.fa_assembly.RAST.CDS.2717_mRNA and bin39.fa_assembly.RAST.CDS.2717 and bin39.fa_assembly.RAST.CDS.3464_mRNA | -
D-ribose-5-phosphate aldose-ketose-isomerase | ribose-5-phosphate <-> D-Ribulose5-phosphate | cytosol | 5.3.1.6 | bin39.fa_assembly.RAST.CDS.306_mRNA and bin39.fa_assembly.RAST.CDS.2940 and bin39.fa_assembly.RAST.CDS.2940_mRNA and bin39.fa_assembly.RAST.CDS.306 | -
D-Ribulose-5-phosphate 3-epimerase | D-Ribulose5-phosphate <-> D-Xylulose5-phosphate | cytosol | 5.1.3.1 | bin39.fa_assembly.RAST.CDS.1503_mRNA and bin39.fa_assembly.RAST.CDS.1503 | -
Sedoheptulose-7-phosphate:D-glyceraldehyde-3-phosphate glycolaldehyde transferase | Glyceraldehyde3-phosphate + Sedoheptulose7-phosphate <-> ribose-5-phosphate + D-Xylulose5-phosphate | cytosol | 2.2.1.1 | (bin39.fa_assembly.RAST.CDS.303 and bin39.fa_assembly.RAST.CDS.303_mRNA and bin39.fa_assembly.RAST.CDS.1445_mRNA and bin39.fa_assembly.RAST.CDS.96_mRNA and bin39.fa_assembly.RAST.CDS.96 and bin39.fa_assembly.RAST.CDS.1445) or (bin39.fa_assembly.RAST.CDS.1444 and bin39.fa_assembly.RAST.CDS.1444_mRNA and bin39.fa_assembly.RAST.CDS.304 and bin39.fa_assembly.RAST.CDS.95 and bin39.fa_assembly.RAST.CDS.95_mRNA and bin39.fa_assembly.RAST.CDS.304_mRNA) | -
ATP:D-ribose-5-phosphate diphosphotransferase | ATP + ribose-5-phosphate <-> AMP + H+ + PRPP | cytosol | 2.7.6.1 | bin39.fa_assembly.RAST.CDS.1499 and bin39.fa_assembly.RAST.CDS.2912_mRNA and bin39.fa_assembly.RAST.CDS.2912 and bin39.fa_assembly.RAST.CDS.1499_mRNA and bin39.fa_assembly.RAST.CDS.3605 and bin39.fa_assembly.RAST.CDS.3605_mRNA | -
D-Ribose 1,5-phosphomutase | Ribose 1-phosphate <-> ribose-5-phosphate | cytosol | 5.4.2.2, 5.4.2.7 | bin39.fa_assembly.RAST.CDS.1407 and bin39.fa_assembly.RAST.CDS.1407_mRNA | -
ATP:2-dehydro-3-deoxy-D-gluconate 6-phosphotransferase | ATP + 2-keto-3-deoxygluconate -> ADP + H+ + 2-Keto-3-deoxy-6-phosphogluconate | cytosol | 2.7.1.178, 2.7.1.45 | bin39.fa_assembly.RAST.CDS.3144_mRNA and bin39.fa_assembly.RAST.CDS.3144 and bin39.fa_assembly.RAST.CDS.2999_mRNA and bin39.fa_assembly.RAST.CDS.2999 | -
2-dehydro-3-deoxy-D-gluconate-6-phosphate D-glyceraldehyde-3-phosphate-lyase | 2-Keto-3-deoxy-6-phosphogluconate -> Pyruvate + Glyceraldehyde3-phosphate | cytosol | 4.1.2.14, 4.1.2.- | bin39.fa_assembly.RAST.CDS.3000 | -
2-dehydro-3-deoxy-D-gluconate D-glyceraldehyde-lyase (pyruvate-forming) | 2-keto-3-deoxygluconate <-> Pyruvate + D-Glyceraldehyde | cytosol | 4.1.2.51, 4.1.2.- | bin39.fa_assembly.RAST.CDS.3000 | -
ATP:(R)-glycerate 2-phosphotransferase | ATP + Glycerate -> ADP + H+ + 2-Phospho-D-glycerate | cytosol | 2.7.1.-, 2.7.1.31, 2.7.1.165 | bin39.fa_assembly.RAST.CDS.1960 and bin39.fa_assembly.RAST.CDS.1960_mRNA | -
2-Deoxy-D-ribose 1-phosphate 1,5-phosphomutase | deoxyribose-1-phosphate <-> deoxyribose-5-phosphate | cytosol | 5.4.2.7 | bin39.fa_assembly.RAST.CDS.1407 and bin39.fa_assembly.RAST.CDS.1407_mRNA | -
Deoxyribokinase | ADP + H+ + deoxyribose-5-phosphate <-> ATP + Thyminose | cytosol | 2.7.1.15 | bin39.fa_assembly.RAST.CDS.3464 and bin39.fa_assembly.RAST.CDS.2717_mRNA and bin39.fa_assembly.RAST.CDS.2717 and bin39.fa_assembly.RAST.CDS.3464_mRNA | -
ATP:D-Gluconate 6-phosphotransferase | ATP + GLCN -> ADP + H+ + 6-Phospho-D-gluconate | cytosol | 2.7.1.12 | bin39.fa_assembly.RAST.CDS.1321 | -
6-Phospho-D-gluconate:NADP+ 2-oxidoreductase (decarboxylating) | NADP + 6-Phospho-D-gluconate -> NADPH + CO2 + D-Ribulose5-phosphate | cytosol | 1.1.1.351, 1.1.1.44 | bin39.fa_assembly.RAST.CDS.3143_mRNA and bin39.fa_assembly.RAST.CDS.3143 | -